The Consensus Genome-Scale Metabolic Model of Yeast (hongzhonglu/digital_cell_course): Fatty acid degradation
Organism: Saccharomyces cerevisiae S288C
26 reactions and 4 genes.

1. acetyl-CoA C-acetyltransferase, EC 2.3.1.9
   2 acetyl-CoA <=> acetoacetyl-CoA + coenzyme A  (cytoplasm)
   Genes: ERG10

2. acetyl-CoA C-acetyltransferase, EC 2.3.1.9
   2 acetyl-CoA <=> acetoacetyl-CoA + coenzyme A  (mitochondrion)
   Genes: ERG10

3. acyl-CoA oxidase (tetradecanoyl-CoA), EC 1.3.3.6
   myristoyl-CoA + oxygen => hydrogen peroxide + trans-tetradec-2-enoyl-CoA  (peroxisome)
   Genes: POX1

4. 2-enoyl-CoA hydratase (3-hydroxytetradecanoyl-CoA), EC 1.1.1.n12, 4.2.1.119
   H2O + trans-tetradec-2-enoyl-CoA => (S)-3-hydroxytetradecanoyl-CoA  (peroxisome)
   Genes: FOX2
   Evidence: PMID 12697341

5. 3-hydroxyacyl-CoA dehydrogenase (3-oxotetradecanoyl-CoA), EC 1.1.1.n12, 4.2.1.119
   (S)-3-hydroxytetradecanoyl-CoA + NAD => 3-oxotetradecanoyl-CoA + H+ + NADH  (peroxisome)
   Genes: FOX2

6. acetyl-CoA C-acyltransferase (lauroyl-CoA), EC 2.3.1.16
   3-oxotetradecanoyl-CoA + coenzyme A => acetyl-CoA + lauroyl-CoA  (peroxisome)
   Genes: POT1

7. acyl-CoA oxidase (dodecanoyl-CoA), EC 1.3.3.6
   lauroyl-CoA + oxygen => hydrogen peroxide + trans-dodec-2-enoyl-CoA  (peroxisome)
   Genes: POX1

8. 2-enoyl-CoA hydratase (3-hydroxydodecanoyl-CoA), EC 1.1.1.n12, 4.2.1.119
   H2O + trans-dodec-2-enoyl-CoA => (R)-3-hydroxylauroyl-CoA  (peroxisome)
   Genes: FOX2
   Evidence: PMID 12697341

9. 3-hydroxyacyl-CoA dehydrogenase (3-oxododecanoyl-CoA), EC 1.1.1.n12, 4.2.1.119
   (R)-3-hydroxylauroyl-CoA + NAD => 3-oxolauroyl-CoA + H+ + NADH  (peroxisome)
   Genes: FOX2
   Evidence: PMID 12697341

10. acetyl-CoA C-acyltransferase (decanoyl-CoA), EC 2.3.1.16
   3-oxolauroyl-CoA + coenzyme A => acetyl-CoA + decanoyl-CoA  (peroxisome)
   Genes: POT1

11. acyl-CoA oxidase (decanoyl-CoA), EC 1.3.3.6
   decanoyl-CoA + oxygen => hydrogen peroxide + trans-dec-2-enoyl-CoA  (peroxisome)
   Genes: POX1

12. 2-enoyl-CoA hydratase (3-hydroxydecanoyl-CoA), EC 1.1.1.n12, 4.2.1.119
   H2O + trans-dec-2-enoyl-CoA => (R)-3-hydroxydecanoyl-CoA  (peroxisome)
   Genes: FOX2
   Evidence: PMID 12697341

13. 3-hydroxyacyl-CoA dehydrogenase (3-oxodecanoyl-CoA), EC 1.1.1.n12, 4.2.1.119
   (R)-3-hydroxydecanoyl-CoA + NAD => 3-oxodecanoyl-CoA + H+ + NADH  (peroxisome)
   Genes: FOX2
   Evidence: PMID 12697341

14. acetyl-CoA C-acyltransferase (octanoyl-CoA), EC 2.3.1.16
   3-oxodecanoyl-CoA + coenzyme A => acetyl-CoA + octanoyl-CoA  (peroxisome)
   Genes: POT1

15. acyl-CoA oxidase (octanoyl-CoA), EC 1.3.3.6
   octanoyl-CoA + oxygen => hydrogen peroxide + trans-oct-2-enoyl-CoA  (peroxisome)
   Genes: POX1
   Evidence: PMID 12697341

16. 2-enoyl-CoA hydratase (3-hydroxyoctanoyl-CoA), EC 1.1.1.n12, 4.2.1.119
   4 H+ + H2O + trans-oct-2-enoyl-CoA => (R)-3-hydroxyoctanoyl-CoA  (peroxisome)
   Genes: FOX2
   Evidence: PMID 12697341
   Note: MetaNetX ID curated (PR #220) | model.S(608,950) curated (PR #222)

17. 3-hydroxyacyl-CoA dehydrogenase (3-oxooctanoyl-CoA), EC 1.1.1.n12, 4.2.1.119
   NAD + (R)-3-hydroxyoctanoyl-CoA => H+ + NADH + 3-oxooctanoyl-CoA  (peroxisome)
   Genes: FOX2
   Evidence: PMID 12697341

18. acetyl-CoA C-acyltransferase (hexanoyl-CoA), EC 2.3.1.16
   coenzyme A + 3-oxooctanoyl-CoA => acetyl-CoA + hexanoyl-CoA  (peroxisome)
   Genes: POT1
   Evidence: PMID 12697341

19. acyl-CoA oxidase (hexanoyl-CoA), EC 1.3.3.6
   oxygen + hexanoyl-CoA => hydrogen peroxide + trans-hex-2-enoyl-CoA  (peroxisome)
   Genes: POX1
   Evidence: PMID 12697341
   Note: MetaNetX ID curated (PR #220)

20. 2-enoyl-CoA hydratase (3-hydroxyhexanoyl-CoA), EC 1.1.1.n12, 4.2.1.119
   H2O + trans-hex-2-enoyl-CoA => (R)-3-hydroxyhexanoyl-CoA  (peroxisome)
   Genes: FOX2
   Evidence: PMID 12697341

21. 3-hydroxyacyl-CoA dehydrogenase (3-oxohexanoyl-CoA), EC 1.1.1.n12, 4.2.1.119
   NAD + (R)-3-hydroxyhexanoyl-CoA => H+ + NADH + 3-oxohexanoyl-CoA  (peroxisome)
   Genes: FOX2
   Evidence: PMID 12697341

22. acetyl-CoA C-acyltransferase (butanoyl-CoA), EC 2.3.1.16
   coenzyme A + 3-oxohexanoyl-CoA => acetyl-CoA + butanoyl-CoA  (peroxisome)
   Genes: POT1
   Evidence: PMID 12697341

23. acyl-CoA oxidase (butanoyl-CoA), EC 1.3.3.6
   oxygen + butanoyl-CoA => hydrogen peroxide + but-2-enoyl-CoA  (peroxisome)
   Genes: POX1
   Evidence: PMID 12697341
   Note: MetaNetX ID curated (PR #220)

24. 2-enoyl-CoA hydratase (3-hydroxybutanoyl-CoA), EC 1.1.1.n12, 4.2.1.119
   H2O + but-2-enoyl-CoA => 4 H+ + (R)-3-hydroxybutanoyl-CoA  (peroxisome)
   Genes: FOX2
   Evidence: PMID 12697341
   Note: model.S(608,948) curated (PR #222)

25. 3-hydroxyacyl-CoA dehydrogenase (3-oxobutanoyl-CoA), EC 1.1.1.n12, 4.2.1.119
   NAD + (R)-3-hydroxybutanoyl-CoA => H+ + NADH + acetoacetyl-CoA  (peroxisome)
   Genes: FOX2
   Evidence: PMID 12697341

26. acetyl-CoA C-acyltransferase (acetyl-CoA), EC 2.3.1.16
   coenzyme A + acetoacetyl-CoA => 2 acetyl-CoA  (peroxisome)
   Genes: POT1
   Evidence: PMID 12697341